24_shewanella_putrefaciens_gca_900457045 (hariszaf/metabolic_toy_model): genome-scale metabolic model of an organism or community that the file does not name
File 24_shewanella_putrefaciens_gca_900457045.sbml in the GitHub repository hariszaf/metabolic_toy_model.
kbase_compartment_data_c0: {'pH': 7, 'potential': 0, 'compartmentIndex': '0'}
kbase_compartment_data_e0: {'pH': 7, 'potential': 0, 'compartmentIndex': '0'}

The model has 1264 reactions, 1141 metabolites and 863 genes. Metabolites by compartment: cytosol 1059, extracellular 82.
The model file names no subsystems; reactions are grouped by the subsystem or pathway that their identifiers have in BiGG, VMH, KEGG or MetaCyc, so a group may be only a fragment of its pathway.

Subsystems (reactions, genes):
- Reactions with no subsystem: 305, 234
- Transport: 98, 116
- Exchange and demand reactions: 86, 0
- Purine metabolism: 77, 60
- Pyrimidine metabolism: 68, 39
- Fatty acid biosynthesis: 35, 24
- Porphyrin and chlorophyll metabolism: 27, 24
- Arginine and proline metabolism: 26, 36
- Glycine, serine and threonine metabolism: 26, 32
- Valine, leucine and isoleucine degradation: 23, 18
- Cysteine and methionine metabolism: 21, 21
- Alanine, aspartate and glutamate metabolism: 21, 28
- Pentose phosphate pathway: 19, 16
- Phenylalanine, tyrosine and tryptophan biosynthesis: 18, 16
- Ubiquinone and other terpenoid-quinone biosynthesis: 18, 19
- Glycolysis / Gluconeogenesis: 17, 22
- Lipopolysaccharide biosynthesis: 17, 18
- Folate biosynthesis: 16, 16
- Histidine metabolism: 15, 13
- Fatty acid elongation: 14, 10
- Pantothenate and CoA biosynthesis: 13, 10
- Nicotinate and nicotinamide metabolism: 13, 16
- Fatty Acid Degradation: 12, 12
- Citrate cycle (TCA cycle): 11, 10
- Valine, leucine and isoleucine biosynthesis: 11, 11
- Lysine biosynthesis: 11, 8
- Pyruvate metabolism: 10, 10
- biotin biosynthesis I: 10, 13
- Vitamin B6 metabolism: 9, 8
- Riboflavin metabolism: 9, 8
- Glyoxylate and dicarboxylate metabolism: 9, 16
- Amino sugar and nucleotide sugar metabolism: 9, 9
- One carbon pool by folate: 8, 7
- Terpenoid backbone biosynthesis: 8, 7
- Propanoate metabolism: 8, 10
- Peptidoglycan biosynthesis: 7, 6
- Thiamine metabolism: 7, 4
- Biotin metabolism: 7, 5
- molybdenum cofactor biosynthesis: 7, 7
- Glutathione metabolism: 6, 14
- Pentose and glucuronate interconversions: 6, 5
- Phenylalanine metabolism: 6, 12
- Streptomycin biosynthesis: 5, 6
- superpathway of chorismate metabolism: 5, 4
- Methane metabolism: 5, 4
- Nitrogen metabolism: 5, 7
- Glycerophospholipid metabolism: 5, 3
- beta-Alanine metabolism: 4, 4
- Carbon fixation in photosynthetic organisms: 4, 4
- Galactose metabolism: 4, 4
- Sulfur metabolism: 3, 7
- Benzoate degradation: 3, 4
- D-Glutamine and D-glutamate metabolism: 3, 3
- Glycerolipid metabolism: 3, 5
- glycerol-3-phosphate to cytochrome bo oxidase electron transfer: 2, 1
- Taurine and hypotaurine metabolism: 2, 2
- Inositol phosphate metabolism: 2, 1
- Tyrosine metabolism: 2, 2
- Geraniol degradation: 2, 2
- Lysine degradation: 2, 1
- Butanoate metabolism: 2, 8
- adenosylcobalamin biosynthesis II (aerobic): 2, 1
- D-Alanine metabolism: 2, 2
- aerobic respiration I (cytochrome c): 2, 10
- Synthesis and degradation of ketone bodies: 2, 3
- long-chain fatty acid activation: 2, 6
- thiazole biosynthesis II (aerobic bacteria): 2, 2
- bis(guanylyl molybdenum cofactor) biosynthesis: 2, 1
- Biosynthesis of siderophore group nonribosomal peptides: 1, 1
- S-adenosyl-L-methionine cycle I: 1, 1
- superpathway of (Kdo)2-lipid A biosynthesis: 1, 1
- (aminomethyl)phosphonate degradation: 1, 1
- sporopollenin precursors biosynthesis: 1, 1
- Cyanoamino acid metabolism: 1, 2
- L-lysine biosynthesis I: 1, 1
- superpathway of phospholipid biosynthesis I (bacteria): 1, 1
- Ascorbate and aldarate metabolism: 1, 1
- 2-deoxy-D-glucose 6-phosphate degradation: 1, 1
- superoxide radicals degradation: 1, 1
- Aminoacyl-tRNA biosynthesis: 1, 1
- rubber biosynthesis: 1, 1
- Lipid A-core biosynthesis (E. coli K-12): 1, 1
- Fructose and mannose metabolism: 1, 1
- glycerol degradation V: 1, 1
- formaldehyde oxidation II (glutathione-dependent): 1, 1
- heterolactic fermentation: 1, 1
- ATP biosynthesis: 1, 9
- superpathway of methylglyoxal degradation: 1, 1
- Biosynthesis of unsaturated fatty acids: 1, 1
- ophiobolin F biosynthesis: 1, 1
- Selenocompound metabolism: 1, 1
- L-valine degradation I: 1, 1
- Carbon fixation pathways in prokaryotes: 1, 2
- Aminobenzoate degradation: 1, 3
- superpathway of histidine, purine, and pyrimidine biosynthesis: 1, 1
- 9-decynoate biosynthesis: 1, 4
- superpathway of purine nucleotides de novo biosynthesis II: 1, 1
- pentose phosphate pathway (oxidative branch) I: 1, 1
- thiamine diphosphate biosynthesis I (E. coli): 1, 1
- cytidylyl molybdenum cofactor biosynthesis: 1, 1
- prenylated FMNH2 biosynthesis: 1, 1
- biotin biosynthesis II: 1, 1
- thiazole biosynthesis I (facultative anaerobic bacteria): 1, 1
- guanylyl molybdenum cofactor biosynthesis: 1, 1
- pyruvate fermentation to acetate and lactate I: 1, 3
- bis(tungstenpterin) cofactor biosynthesis: 1, 3
- arsenic detoxification (yeast): 1, 1
- methylerythritol phosphate pathway I: 1, 1
- lipoate biosynthesis and incorporation III (Bacillus): 1, 1
- Tryptophan metabolism: 1, 0
- L-lysine degradation VII: 1, 0

Biomass reaction GramNegativeBiomass: 0.00280458 CoA + 0.00280458 ACP + 0.00280458 NAD + 0.00280458 NADP + 0.00280458 K+ + 0.00280458 Mg + 0.00280458 fe3 + 0.00280458 Ca2+ + 0.00280458 Cl- + 0.00280458 Co2+ + 0.00280458 Cu2+ + 0.00280458 FAD + 0.00280458 Fe2+ + 0.00280458 Mn2+ + 0.00280458 Sulfate + 0.00280458 Zn2+ + 0.00280458 Pyridoxal phosphate + 0.00280458 Riboflavin + 0.00280458 S-Adenosyl-L-methionine + 0.00280458 10-Formyltetrahydrofolate + 0.00280458 Tetrahydrofolate + 0.00280458 5-Methyltetrahydrofolate + 0.00280458 GSH + 0.00280458 Heme + 0.00280458 Siroheme + 0.00280458 Spermidine + 0.00280458 Putrescine + 0.00280458 TPP + 0.00280458 Ubiquinone-8 + 0.00280458 2-Demethylmenaquinone 8 + 0.00280458 Menaquinone 8 + 0.00280458 Calomide + 0.00280458 BIOT + 0.00280458 UDP-N-acetylglucosamine + 0.00280458 FMN + 0.0311018 Stearoylcardiolipin (B. subtilis) + 0.0311018 Phosphatidylglycerol dioctadecanoyl + 0.0311018 phosphatidylethanolamine dioctadecanoyl + 0.0250024 core oligosaccharide lipid A + 0.0250024 Bactoprenyl diphosphate + 0.0250024 Peptidoglycan polymer (n subunits) + 0.218776 L-Glutamate + 35.5467 H2O + 0.509142 Glycine + 0.427324 L-Alanine + 0.285031 L-Lysine + 0.200544 L-Aspartate + 0.246345 L-Arginine + 0.218776 L-Glutamine + 0.1792 L-Serine + 0.127619 L-Methionine + 0.0471346 L-Tryptophan + 0.154299 L-Phenylalanine + 0.120504 L-Tyrosine + 0.0760378 L-Cysteine + 0.374853 L-Leucine + 0.0791505 L-Histidine + 0.184092 L-Proline + 0.200544 L-Asparagine + 0.351731 L-Valine + 0.210772 L-Threonine + 0.241453 L-Isoleucine + 0.0160158 dATP + 0.0160158 dGTP + 0.0160158 dCTP + 0.0160158 TTP + 40.1101 ATP + 0.135368 GTP + 0.0840795 CTP + 0.0908058 UTP + Protein biosynthesis + DNA replication + RNA transcription => 0.00280458 apo-ACP + 39.9972 Phosphate + 0.00280458 Dimethylbenzimidazole + 0.00280458 Cobinamide + 0.0250024 Peptidoglycan polymer (n-1 subunits) + 0.48446 PPi + 40 ADP + 40 H+ + Biomass